De Novo Triacylglycerol Biosynthesis TG(a-25:0/i-15:0/i-19:0) (SMP0110903, PW111946)

Organism: Bos taurus
Category: Metabolic
Propagated by homology from PW040273

Steps:
1. NADH + Dihydroxyacetone phosphate + Hydrogen Ion => NAD + Glycerol 3-phosphate; enzyme: Glycerol-3-phosphate dehydrogenase [NAD(+)], cytoplasmic (GPD1)
2. Anteisopentacosanoyl-CoA + Glycerol 3-phosphate => Coenzyme A + LPA(a-25:0/0:0); enzyme: Dihydroxyacetone phosphate acyltransferase (GNPAT)
3. Transport: LPA(a-25:0/0:0) [Mitochondrial Outer Membrane] => LPA(a-25:0/0:0) [Endoplasmic Reticulum Membrane]
4. LPA(a-25:0/0:0) + Isopentadecanoyl-CoA => Coenzyme A + PA(a-25:0/i-15:0); enzyme: 1-acyl-sn-glycerol-3-phosphate acyltransferase alpha (AGPAT1)
5. Water + PA(a-25:0/i-15:0) => DG(a-25:0/i-15:0/0:0) + Phosphate; enzyme: Lipin 1 (LPIN1)
6. Isononadecanoyl-CoA + DG(a-25:0/i-15:0/0:0) => Coenzyme A + TG(a-25:0/i-15:0/i-19:0); enzyme: Diacylglycerol O-acyltransferase 1 (DGAT1)

Linked pathways:
Glycolysis via Dihydroxyacetone phosphate

Proteins:
Glycerol-3-phosphate dehydrogenase [NAD(+)], cytoplasmic (GPD1, Q5EA88); Dihydroxyacetone phosphate acyltransferase (GNPAT, A4IF87); Lipin 1 (LPIN1, E1BPE8); Diacylglycerol O-acyltransferase 1 (DGAT1, Q8MK44); 1-acyl-sn-glycerol-3-phosphate acyltransferase alpha (AGPAT1, Q95JH2)

Metabolites:
Anteisopentacosanoyl-CoA; Coenzyme A; DG(a-25:0/i-15:0/0:0); Dihydroxyacetone phosphate; Glycerol 3-phosphate; Hydrogen Ion; Isononadecanoyl-CoA; Isopentadecanoyl-CoA; LPA(a-25:0/0:0); NAD; NADH; PA(a-25:0/i-15:0); Phosphate; TG(a-25:0/i-15:0/i-19:0); Water

Summary:
A triglyceride (TG, triacylglycerol, TAG, or triacylglyceride) is an ester derived from glycerol and three fatty acids. Triglycerides are the main constituents of body fat in humans and other animals, as well as vegetable fat. They are also present in the blood to enable the bidirectional transference of adipose fat and blood glucose from the liver, and are a major component of human skin oils (Wikipedia). De novo biosynthesis of triglycerides is also known as the phosphatidic acid pathway, and it is mainly associated with the liver and adipose tissue. All membrane-localized enzymes are coloured dark green in the image. First, dihydroxyacetone phosphate (or glycerone phosphate) from glycolysis is used by the cytosolic enzyme glycerol-3-phosphate dehydrogenase [NAD(+)] to synthesize sn-glycerol 3-phosphate. Second, the mitochondrial outer membrane enzyme glycerol-3-phosphate acyltransferase esterifies an acyl-group to the sn-1 position of sn-glycerol 3-phosphate to form 1-acyl-sn-glycerol 3-phosphate (lysophosphatidic acid or LPA). The next three steps are localized to the endoplasmic reticulum membrane. The enzyme 1-acyl-sn-glycerol-3-phosphate acyltransferase converts LPA into phosphatidic acid (1,2-diacyl-sn-glycerol 3-phosphate) by esterifying an acyl-group to the sn-2 position of the glycerol backbone. Next, magnesium-dependent phosphatidate phosphatase catalyzes the conversion of phosphatidic acid into diacylglycerol. Last, the enzyme diacylglycerol O-acyltransferase synthesizes triacylglycerol from diacylglycerol and a fatty acyl-CoA.

References:
PMID 8944226